A KEGG organism pathway
Organism: Buchnera aphidicola G002 (Myzus persicae) (Prokaryotes > Bacteria > Enterobacteria > Buchnera)
The steps and any description are KEGG's general ones. This genome's genes are matched to them by orthology.

Reaction sequence 1
(1) Acetyl-CoA <=> Acetyl phosphate. Acetyl-CoA + Orthophosphate <=> CoA + Acetyl phosphate (R00230, EC 2.3.1.8). Catalysed by phosphate acetyltransferase: pta (BUMPG002_CDS00420).
(2) Acetyl phosphate <=> Acetate. ATP + Acetate <=> ADP + Acetyl phosphate (R00315, EC 2.7.2.1). Catalysed by acetate kinase: acka (BUMPG002_CDS00421).

Further reactions
10-Formyltetrahydrofolate => 5,10-Methenyltetrahydrofolate. 5,10-Methenyltetrahydrofolate + H2O <=> 10-Formyltetrahydrofolate + H+ (R01655, EC 3.5.4.9). Catalysed by methylenetetrahydrofolate dehydrogenase (NADP+) / methenyltetrahydrofolate cyclohydrolase: fold (BUMPG002_CDS00113).
5,10-Methenyltetrahydrofolate => 5,10-Methylenetetrahydrofolate. 5,10-Methylenetetrahydrofolate + NADP+ <=> 5,10-Methenyltetrahydrofolate + NADPH (R01220, EC 1.5.1.5). Catalysed by methylenetetrahydrofolate dehydrogenase (NADP+) / methenyltetrahydrofolate cyclohydrolase: fold.
5,10-Methylenetetrahydrofolate => 5-Methyltetrahydrofolate. 5-Methyltetrahydrofolate + NAD+ <=> 5,10-Methylenetetrahydrofolate + NADH + H+ (R07168, EC 1.5.1.54). Catalysed by methylenetetrahydrofolate reductase (NADH): metf (BUMPG002_CDS00545).

This pathway is Carbon fixation pathways in prokaryotes - Buchnera aphidicola G002 (Myzus persicae).
KEGG pathway bapg00720
Class: Metabolism > Energy metabolism

Carbon fixation is an important pathway for autotrophs living in various environments. Plants and cyanobacteria fix CO2 as organic compounds using solar energy mainly by the reductive pentose phosphate cycle (also called Calvin cycle, Calvin-Benson cycle, or Calvin-Benson-Bassham cycle). There are, at least, five additional carbon fixation pathways known to exist in autotrophic bacteria and archaea, which differ in reducing compounds, energy source, and oxygen sensitivity of enzymes. (i) The reductive citric acid cycle (Arnon-Buchanan cycle) is found in microaerophiles and anaerobes, such as green sulfur bacteria. In one complete turn of this cycle, four molecules of CO2 are fixed by the enzymes that are sensitive to oxygen, resulting in the production of one molecule of oxaloacetate, which is itself an intermediate of the cycle. (ii) The reductive acetyl-CoA pathway (Wood-Ljungdahl pathway) is found in strictly anaerobic bacteria and archaea (Proteobacteria, Planctomycetes, Spirochaetes, and Euryarchaeota), some of which are methane-forming. A bifunctional enzyme, carbon monoxide dehydrogenase/acetyl-CoA synthase, catalyzes the reactions from CO2 to CO and from CO2 to a methyl group, and then to generate acetyl-CoA. (iii) The 3-hydroxypropionate bicycle is found in some green non-sulphur bacteria of the family Chloroflexaceae. In one complete turn of this bicycle, three molecules of bicarbonate are converted into one molecule of pyruvate. In addition, this bicycle provides the secondary benefit of useful intermediates for biosynthesis: acetyl-CoA, glyoxylate, and succinyl-CoA. (iv) The hydroxypropionate-hydroxybutyrate cycle is found in aerobic Crenarchaeota, Acidianus, Metallosphaera, and Sulfolobales. Some of the intermediates and the carboxylation reactions are the same as in the 3-hydroxypropionate bicycle. One complete turn of this cycle generates two molecules of acetyl-CoA, one of which is reutilized in the the cycle and the other is removed for cell material biosynthesis. (v) The dicarboxylate-hydroxybutyrate cycle was named after its intermediates: succinate (a kind of dicarboxylate) and hydroxybutyrate. This cycle has been found only in Ignicoccus hospitals, a strictly anaerobic hyperthermophilic archaea. Recent genome study suggests that this cycle may exist in Desulfurococcales (to which Ignicoccus belongs) and Thermoproteales (a taxon close to the origin of archaea). The first half of the cycle, from acetyl-CoA to succinate-CoA, corresponds to the reductive citric acid cycle and the latter half of the cycle, from succinate-CoA to two molecules of acetyl-CoA, corresponds to the hydroxypropionate-hydroxybutyrate cycle.

Modules complete in this genome
Phosphate acetyltransferase-acetate kinase pathway, acetyl-CoA => acetate (M00579)
